Glyoxylate and dicarboxylate metabolism in Turicibacter sanguinis
Subsystem of 154288.73 (emmamglass/ProbioticsAndWomensHealth), a genome-scale metabolic model of Turicibacter sanguinis. It holds 5 reactions and 7 genes.
The model file names no subsystems; reactions are grouped by the subsystem or pathway that their identifiers have in BiGG, VMH, KEGG or MetaCyc, so a group may be only a fragment of its pathway.
Gene identifiers with a prefix, such as haf:C8233_08935, appear to be sequence matches in KEGG and can belong to other species.

1. Nad+ Oxidoreductase (rxn33328_c), EC 1.17.1.9, 1.2.1.2
   NAD + Formate → NADH + CO2  (cytosol)
   Genes: haf:C8233_08935 or meu:ACJ67_12650

2. 1,2-Ethanediol:Nad+ Oxidoreductase (rxn01305_c), EC 1.1.1.77
   1,2-Ethanediol + NAD ⇌ Glycolaldehyde + NADH + H+  (cytosol)
   Genes: tsg:HLK68_02275

3. Phosphoglycolate Phosphatase, Glyoxysomal (rxn35247_c), EC 3.1.3.18
   2-Phosphoglycolate + H2O → Glycolate + Phosphate  (cytosol)
   Genes: tbz:BK011_05810 or elim:B2M23_06965

4. (2S)-ethylmalonyl-CoA epimerase (rxn16825_c), EC 5.1.99.1
   Ethylmalonyl-CoA ⇌ (2R)-ethylmalonyl-CoA  (cytosol)
   Genes: pej:FYC62_07975

5. 2-Keto-4-Hydroxyglutaric Aldolase (rxn18964_c), EC 4.1.3.16, 4.1.3.42
   4-Hydroxy-2-oxoglutarate ⇌ Pyruvate + Glyoxalate  (cytosol)
   Genes: tsg:HLK68_12785

Genes: haf:C8233_08935, meu:ACJ67_12650, tsg:HLK68_02275, tbz:BK011_05810, elim:B2M23_06965, pej:FYC62_07975, tsg:HLK68_12785